One subsystem of Model Exported from COBRA Toolbox (emilpaulitz/PCM), a genome-scale metabolic model of Arabidopsis thaliana: 21 reactions and 15 genes.

1. L-alanine:tRNA(Ala) ligase (AMP-forming), EC 6.1.1.7
   Adenosine 5-triphosphate + L-Alanine + tRNA(Ala) -> Diphosphate, Pyrophosphate + Adenosine 5-monophosphate + L-Alanyl-tRNA  (chloroplast)
   Genes: EMB1030
   Note: Imported from aragem model, gpr from Uniprot

2. L-Cysteine:tRNA(Cys) ligase (AMP-forming), EC 6.1.1.16
   Adenosine 5-triphosphate + Cysteine + tRNA(Cys) <-> Diphosphate, Pyrophosphate + Adenosine 5-monophosphate + L-Cysteinyl-tRNA(Cys)  (chloroplast)
   Genes: SYCO ARATH

3. L-Methionine:tRNAMet ligase (AMP-forming), EC 6.1.1.10
   Adenosine 5-triphosphate + L-Methionine + tRNA(Met) <-> Diphosphate, Pyrophosphate + Adenosine 5-monophosphate + L-Methionyl-tRNA  (chloroplast)
   Genes: OVA1

4. L-Isoleucine:tRNA(Ile) ligase (AMP-forming), EC 6.1.1.5
   Adenosine 5-triphosphate + L-Isoleucine + tRNA(Ile) <-> Diphosphate, Pyrophosphate + Adenosine 5-monophosphate + L-Isoleucyl-tRNA(Ile)  (chloroplast)
   Genes: OVA2

5. L-Valine:tRNAVal ligase (AMP-forming), EC 6.1.1.9
   Adenosine 5-triphosphate + L-Valine + tRNA(Val) <-> Diphosphate, Pyrophosphate + Adenosine 5-monophosphate + L-Valyl-tRNA(Val)  (chloroplast)
   Genes: EMB2247

6. L-Tryptophan -tRNA(Trp) ligase (AMP-forming), EC 6.1.1.2
   Adenosine 5-triphosphate + L-Tryptophan + tRNA(Trp) <-> Diphosphate, Pyrophosphate + Adenosine 5-monophosphate + L-Tryptophanyl-tRNA(Trp)  (chloroplast)
   Genes: OVA4

7. L-glutamine:tRNA(Gln) ligase (AMP-forming), EC 6.1.1.18
   Adenosine 5-triphosphate + Glutamine + tRNA(Gln) <-> Diphosphate, Pyrophosphate + Adenosine 5-monophosphate + Glutaminyl-tRNA  (chloroplast)

8. L-histidine:tRNA(His) ligase (AMP-forming), EC 6.1.1.21
   Adenosine 5-triphosphate + L-Histidine + tRNA(His) <-> Diphosphate, Pyrophosphate + Adenosine 5-monophosphate + L-Histidyl-tRNA(His)  (chloroplast)

9. L-leucine:tRNA(Leu) ligase (AMP-forming), EC 6.1.1.4
   Adenosine 5-triphosphate + L-Leucine + tRNA(Leu) <-> Diphosphate, Pyrophosphate + Adenosine 5-monophosphate + L-Leucyl-tRNA  (chloroplast)

10. L-phenylalanine:tRNA(Ala) ligase (AMP-forming), EC 6.1.1.20
   Adenosine 5-triphosphate + Phenylalanine + tRNA(Phe) <-> Diphosphate, Pyrophosphate + Adenosine 5-monophosphate + L-Phenylalanyl-tRNA(Phe)  (chloroplast)

11. L-threonine:tRNA(Thr) ligase (AMP-forming), EC 6.1.1.3
   Adenosine 5-triphosphate + L-Threonine + tRNA(Thr) <-> Diphosphate, Pyrophosphate + Adenosine 5-monophosphate + L-Threonyl-tRNA(Thr)  (chloroplast)

12. L-arginine:tRNA(Arg) ligase (AMP-forming), EC 6.1.1.19
   Adenosine 5-triphosphate + L-Arginine + tRNA(Arg) -> Diphosphate, Pyrophosphate + Adenosine 5-monophosphate + L-Arginyl-tRNA(Arg)  (chloroplast)
   Genes: emb1027
   Note: Imported from aragem model, gpr from Uniprot

13. glycine:tRNA(Gly) ligase (AMP-forming), EC 6.1.1.14
   Adenosine 5-triphosphate + Glycine + tRNA(Gly) -> Diphosphate, Pyrophosphate + Adenosine 5-monophosphate + Glycyl-tRNA(Gly)  (chloroplast)
   Genes: EDD1
   Note: Imported from aragem model, gpr from Uniprot

14. L-serine:tRNA(Ser) ligase (AMP-forming), EC 6.1.1.11
   Adenosine 5-triphosphate + Serine + tRNA(Ser) -> Diphosphate, Pyrophosphate + Adenosine 5-monophosphate + L-Seryl-tRNA(Ser)  (chloroplast)
   Genes: SRS
   Note: Imported from aragem model, gpr from Uniprot

15. L-lysine:tRNALys ligase (AMP-forming), EC 6.1.1.6
   Adenosine 5-triphosphate + Lysine + tRNA(Lys) -> Diphosphate, Pyrophosphate + Adenosine 5-monophosphate + L-Lysyl-tRNA  (chloroplast)
   Genes: OVA5
   Note: Imported from aragem model, gpr from Uniprot

16. L-asparagine:tRNA(Asn) ligase (AMP-forming), EC 6.1.1.22
   Adenosine 5-triphosphate + L-Asparagine + tRNA(Asn) -> Diphosphate, Pyrophosphate + Adenosine 5-monophosphate + L-Asparaginyl-tRNA(Asn)  (chloroplast)
   Genes: NS1
   Note: Imported from aragem model, gpr from Uniprot

17. L-aspartate:tRNA(Asp) ligase (AMP-forming), EC 6.1.1.12, 6.1.1.23
   Adenosine 5-triphosphate + Aspartate + tRNA(Asp) -> Diphosphate, Pyrophosphate + Adenosine 5-monophosphate + L-Aspartyl-tRNA(Asp)  (chloroplast)
   Genes: AT4G33760
   Note: Imported from aragem model, gpr from Uniprot

18. L-tyrosine:tRNA(Tyr) ligase (AMP-forming), EC 6.1.1.1
   Adenosine 5-triphosphate + L-Tyrosine + tRNA(Tyr) -> Diphosphate, Pyrophosphate + Adenosine 5-monophosphate + L-Tyrosyl-tRNA(Tyr)  (chloroplast)
   Genes: EMB2768
   Note: Imported from aragem model, gpr from Uniprot

19. L-proline:tRNA(Pro) ligase (AMP-forming), EC 6.1.1.15
   Adenosine 5-triphosphate + L-Proline + tRNA(Pro) -> Diphosphate, Pyrophosphate + Adenosine 5-monophosphate + L-Prolyl-tRNA(Pro)  (chloroplast)
   Genes: OVA6
   Note: Imported from aragem model, gpr from Uniprot

20. L-glutamate:tRNA(Gln) ligase (AMP-forming), EC 6.1.1.24
   Adenosine 5-triphosphate + Glutamate + tRNA(Gln) -> Diphosphate, Pyrophosphate + Adenosine 5-monophosphate + L-Glutamyl-tRNA(Gln)  (chloroplast)
   Note: Evidence and GPR from Uniprot or BRENDA

21. Glu-tRNA(Gln):L-glutamine amido-ligase (ADP-forming), EC 6.3.5.7
   H2O, water + Adenosine 5-triphosphate + Glutamine + L-Glutamyl-tRNA(Gln) -> Adenosine 5-diphosphate + Orthophosphate + Glutamate + H+, proton + Glutaminyl-tRNA  (chloroplast)
   Genes: AT3G25660
   Note: Evidence and GPR from Uniprot or BRENDA

Genes: EMB1030, emb1027, SYCO ARATH, EDD1, SRS, OVA5, OVA1, NS1, OVA2, EMB2247, AT4G33760, EMB2768, OVA4, OVA6, AT3G25660

Subsystem: Aminoacyl-tRNA biosynthesis